One subsystem of 1054460.4 (emmamglass/ProbioticsAndWomensHealth), a genome-scale metabolic model of Streptococcus pseudopneumoniae IS7493: 19 reactions and 34 genes.
The model file names no subsystems; reactions are grouped by the subsystem or pathway that their identifiers have in BiGG, VMH, KEGG or MetaCyc, so a group may be only a fragment of its pathway.
Gene identifiers with a prefix, such as pbp:STSP1_01651, appear to be sequence matches in KEGG and can belong to other species.

1. Sucrose Alpha-Glucohydrolase, EC 3.2.1.10, 3.2.1.20, 3.2.1.26
   Sucrose + H2O <=> D-Fructose + ALPHA-D-GLUCOSE  (cytosol)
   Genes: pbp:STSP1_01651 or tur:AT726_07565 or laci:CW733_16145 or std:SPPN_09200 or std:SPPN_08480

2. Stachyose Fructohydrolase, EC 3.2.1.26
   Stachyose + H2O <=> Manninotriose + D-Fructose  (cytosol)
   Genes: std:SPPN_09200 or std:SPPN_08480

3. Raffinose Fructohydrolase, EC 3.2.1.26
   Melitose + H2O <=> Melibiose + D-Fructose  (cytosol)
   Genes: std:SPPN_09200 or std:SPPN_08480

4. Lactose galactohydrolase, EC 3.2.1.108
   beta-Lactose + H2O <=> beta D-Galactose + ALPHA-D-GLUCOSE  (cytosol)
   Genes: alus:STSP2_02529 or sig:N596_06670 or std:SPPN_03395 or sgw:D7D53_05520 or smb:smi_2021 or lgo:JCM16774_1905

5. Protein-N(pai)-phosphohistidine:sugar N(pai)-phosphotransferase, EC 2.7.1.69
   beta-Lactose + Protein N-pros-phosphohistidine <=> Lactose-6-phosphate + Protein histidine  (cytosol)
   Genes: std:SPPN_05770 or std:SPPN_05765 or slz:B5P37_02960 or schr:DWB92_03165

6. Lactose 6-phosphate 6-phosphogalactohydrolase, EC 3.2.1.85
   H2O + Lactose-6-phosphate <=> beta-D-Glucose + 6-Phospho-D-galactose  (cytosol)
   Genes: std:SPPN_05760

7. D-Galactose 6-phosphate ketol-isomerase, EC 5.3.1.26
   6-Phospho-D-galactose <=> D-Tagatose 6-phosphate  (cytosol)
   Genes: std:SPPN_05800 or std:SPPN_05795

8. CTP:D-Tagatose 6-phosphate 1-phosphotransferase, EC 2.7.1.11
   CTP + D-Tagatose 6-phosphate <=> D-Tagatose 1,6-biphosphate + H+ + CDP  (cytosol)
   Genes: std:SPPN_04535

9. ITP:D-Tagatose 6-phosphate 1-phosphotransferase, EC 2.7.1.11
   ITP + D-Tagatose 6-phosphate <=> H+ + IDP + D-Tagatose 1,6-biphosphate  (cytosol)
   Genes: std:SPPN_04535

10. UTP:D-Tagatose 6-phosphate 1-phosphotransferase, EC 2.7.1.11
   UTP + D-Tagatose 6-phosphate <=> UDP + H+ + D-Tagatose 1,6-biphosphate  (cytosol)
   Genes: std:SPPN_04535

11. ATP:D-tagatose-6-phosphate 1-phosphotransferase, EC 2.7.1.11, 2.7.1.144, 2.7.1.56
   ATP + D-Tagatose 6-phosphate <=> ADP + H+ + D-Tagatose 1,6-biphosphate  (cytosol)
   Genes: std:SPPN_04535 or std:SPPN_05790

12. D-Tagatose 1,6-Bisphosphate D-Glyceraldehyde-3-Phosphate-Lyase (Glycerone-Phosphate-Forming), EC 4.1.2.40
   D-Tagatose 1,6-biphosphate <=> Glycerone-phosphate + Glyceraldehyde3-phosphate  (cytosol)
   Genes: snt:SPT_1036 or sus:Acid_1436

13. Protein-N(pai)-phosphohistidine:sugar N(pai)-phosphotransferase, EC 2.7.1.69
   Dulcose + Protein N-pros-phosphohistidine <=> Galactitol 1-phosphate + Protein histidine  (cytosol)
   Genes: laca:LAC1533_1953 or olo:ADJ70_10450 or tte:TTE0181

14. Protein-N(Pai)-Phosphohistidine:D-Galactosamine N(Pai)-Phosphotransferase, EC 2.7.1.69
   D-Chondrosamine + Protein N-pros-phosphohistidine <=> D-Galactosamine 6-phosphate + Protein histidine  (cytosol)
   Genes: ppe:PEPE_0171

15. Galactose Oxidase, EC 1.1.3.9
   H2O + O2 + Galactose => D-Galactonate + H2O2 + H+  (cytosol)
   Genes: pbh:AAW51_0804

16. 4-epimerase, EC 5.1.3.2
   UDP-glucose <=> UDP-galactose  (cytosol)
   Genes: std:SPPN_08610 or std:SPPN_07885

17. UDP-D-galactopyranose furanomutase, EC 5.4.99.9
   UDP-galactose <=> UDP-D-galacto-1,4-furanose  (cytosol)
   Genes: std:SPPN_02380

18. UDPglucose:alpha-D-galactose-1-phosphate uridylyltransferase, EC 2.7.7.12
   D-Galactose 1-phosphate + UDP-glucose <=> UDP-galactose + Glucose-1-phosphate  (cytosol)
   Genes: std:SPPN_08615 or too:C7K38_08200 or std:SPPN_09510

19. ATP:D-galactose 1-phosphotransferase, EC 2.7.1.6
   ATP + Galactose <=> ADP + H+ + D-Galactose 1-phosphate  (cytosol)
   Genes: std:SPPN_09515

Genes: pbp:STSP1_01651, tur:AT726_07565, laci:CW733_16145, std:SPPN_09200, std:SPPN_08480, alus:STSP2_02529, sig:N596_06670, std:SPPN_03395, sgw:D7D53_05520, smb:smi_2021, lgo:JCM16774_1905, std:SPPN_05770, std:SPPN_05765, slz:B5P37_02960, schr:DWB92_03165, pbh:AAW51_0804, std:SPPN_02380, std:SPPN_08615, too:C7K38_08200, std:SPPN_09510, laca:LAC1533_1953, olo:ADJ70_10450, tte:TTE0181, std:SPPN_05800, std:SPPN_05795, std:SPPN_08610, std:SPPN_07885, std:SPPN_05760, std:SPPN_09515, std:SPPN_04535, std:SPPN_05790, snt:SPT_1036, sus:Acid_1436, ppe:PEPE_0171

Subsystem: Galactose metabolism